Sulfur cycle - Deinococcus puniceus
KEGG pathway dpu01320
Organism: Deinococcus puniceus (Prokaryotes > Bacteria > Deinococcota > Deinococcus)
Projected from a reference pathway through KEGG orthologs, so not all of it need apply to this organism.
Class: Pathway map

Sulfur is one of the six most common chemical elements CHNOPS that constitute living organisms. This map shows a biogeochemical cycle of sulfur compounds and how different microorganisms are responsible for chemical transformations under different environments including atmospheric, hydrospheric and lithospheric environments. Details of chemical reactions and responsible enzymes are shown in map00920 for Sulfur metabolism. Here chemical transformations are represented by KEGG modules, including sulfur reduction from elemental sulfur to hydrogen sulfide by sulfur-reducing bacteria and archaea, sulfide oxidation from hydrogen sulfide to elemental sulfur by sulfur-oxidizing phototrophs, sulfur oxidataion from thiosulfate to sulfate by sulfur-oxidizing chemotrophs, dissimilatory sulfate reduction by sulfate-reducing bacteria and archaea, and assimilatory sulfate reduction by both prokaryotes and eukaryotes excluding animals.

Assimilatory sulfate reduction, sulfate => H2S (module M00176, complete in this genome):
1) Sulfate => Adenylyl sulfate. ATP + Sulfate <=> Diphosphate + Adenylyl sulfate (R00529, EC 2.7.7.4). Catalysed by sulfate adenylyltransferase: sat (SU48_09350).
2) Adenylyl sulfate => 3'-Phosphoadenylyl sulfate. ATP + Adenylyl sulfate <=> ADP + 3'-Phosphoadenylyl sulfate (R00509, EC 2.7.1.25). Catalysed by adenylylsulfate kinase: SU48_09340.
3) 3'-Phosphoadenylyl sulfate => Sulfite. Thioredoxin + 3'-Phosphoadenylyl sulfate <=> Thioredoxin disulfide + Sulfite + Adenosine 3',5'-bisphosphate (R02021, EC 1.8.4.8). Catalysed by phosphoadenosine phosphosulfate reductase: SU48_09345.
4) Sulfite => Hydrogen sulfide. Hydrogen sulfide + 6 Oxidized ferredoxin + 3 H2O <=> Sulfite + 6 Reduced ferredoxin + 6 H+ (R00859, EC 1.8.7.1). Catalysed by sulfite reductase (ferredoxin): SU48_09335.

Further reactions:
Hydrogen sulfide => L-Cysteine. O-Acetyl-L-serine + Hydrogen sulfide <=> L-Cysteine + Acetate (R00897, EC 2.5.1.47). Catalysed by cysteine synthase: SU48_04900.

Other genes on the map:
SU48_07575: DoxX family protein [K16937; EC 1.8.5.2]

Modules complete in this genome:
Assimilatory sulfate reduction, sulfate => H2S (M00176)
